Murein Biosynthesis in an organism or community that the file does not name
Subsystem of B_uniformis_HM_715 (behzadk/ParaGEM), a genome-scale metabolic model of an organism or community that the file does not name. It holds 13 reactions and 6 genes.
The model file names no subsystems; reactions are grouped by the subsystem or pathway that their identifiers have in BiGG, VMH, KEGG or MetaCyc, so a group may be only a fragment of its pathway.

1. N-Acetylneuraminate pyruvate-lyase (ACNPLYS), EC 2.5.1.56
   N-Acetyl-D-mannosamine + H2O + Phosphoenolpyruvate -> N-Acetylneuraminate + Phosphate  (cytosol)
   Genes: EIY72047_1

2. Murein D,D-carboxypeptidase (murein5p3p) (periplasm) (MDDCP5pp), EC 3.4.16.4
   H2O + Two linked disacharide pentapeptide and tripeptide murein units (uncrosslinked, middle of chain) -> D-Alanine + Two linked disacharide tetrapeptide and tripeptide murein units (uncrosslinked, middle of chain)  (periplasm)
   Genes: EIY78081_1

3. Murein L,D-carboxypeptidase (murein4p3p) (periplasm) (MLDCP2Bpp), EC 3.4.17.13
   H2O + Two linked disacharide tetrapeptide and tripeptide murein units (uncrosslinked, middle of chain) -> D-Alanine + Two linked disacharide tripeptide murein units (uncrosslinked, middle of chain)  (periplasm)

4. Murein polymerizing transglycosylase (MPTG)
   2 Undecaprenyl-diphospho-N-acetylmuramoyl-(N-acetylglucosamine)-L-ala-D-glu-meso-2,6-diaminopimeloyl-D-ala-D-ala [cytosol] -> 2 H+ [cytosol] + 2 Undecaprenyl diphosphate [cytosol] + Two linked disacharide pentapeptide murein units (uncrosslinked, middle of chain) [periplasm]
   Genes: EIY71546_1 or EIY76796_1

5. Murein crosslinking transpeptidase 1A:(A2pm->D-ala) (periplasm) (MCTP1App)
   Two linked disacharide pentapeptide murein units (uncrosslinked, middle of chain) -> D-Alanine + Two disacharide linked murein units, pentapeptide crosslinked tetrapeptide (A2pm->D-ala) (middle of chain)  (periplasm)
   Genes: EIY75953_1

6. Murein D,D-carboxypeptidase (murein5px4p) (periplasm) (MDDCP1pp), EC 3.4.16.4
   H2O + Two disacharide linked murein units, pentapeptide crosslinked tetrapeptide (A2pm->D-ala) (middle of chain) -> D-Alanine + Two disacharide linked murein units, tetrapeptide corsslinked tetrapeptide (A2pm->D-ala) (middle of chain)  (periplasm)
   Genes: EIY78081_1

7. Murein crosslinking transpeptidase 1B:(A2pm->A2pm) (periplasm) (MCTP1Bpp)
   Two linked disacharide pentapeptide murein units (uncrosslinked, middle of chain) -> D-Alanyl-D-alanine + Two disacharide linked murein units, pentapeptide corsslinked tripeptide (A2pm->A2pm) (middle of chain)  (periplasm)
   Genes: EIY75953_1

8. Murein D,D-carboxypeptidase (murein5p5p) (periplasm) (MDDCP3pp), EC 3.4.16.4
   H2O + Two linked disacharide pentapeptide murein units (uncrosslinked, middle of chain) -> D-Alanine + Two linked disacharide pentapeptide and tetrapeptide murein units (uncrosslinked, middle of chain)  (periplasm)
   Genes: EIY78081_1

9. Murein D,D-carboxypeptidase (murein5p4p) (periplasm) (MDDCP4pp), EC 3.4.16.4
   H2O + Two linked disacharide pentapeptide and tetrapeptide murein units (uncrosslinked, middle of chain) -> D-Alanine + Two linked disacharide tetrapeptide murein units (uncrosslinked, middle of chain)  (periplasm)
   Genes: EIY78081_1

10. Murein L,D-carboxypeptidase (murein4p4p) (periplasm) (MLDCP1Bpp), EC 3.4.17.13
   H2O + Two linked disacharide tetrapeptide murein units (uncrosslinked, middle of chain) -> D-Alanine + Two linked disacharide tetrapeptide and tripeptide murein units (uncrosslinked, middle of chain)  (periplasm)

11. Murein polymerizing transglycosylase 2 (three linked units) (MPTG2)
   Undecaprenyl-diphospho-N-acetylmuramoyl-(N-acetylglucosamine)-L-ala-D-glu-meso-2,6-diaminopimeloyl-D-ala-D-ala [cytosol] + Two linked disacharide pentapeptide murein units (uncrosslinked, middle of chain) [periplasm] -> H+ [cytosol] + Undecaprenyl diphosphate [cytosol] + Three linked disacharide pentapeptide murein units (uncrosslinked, middle of chain) [periplasm]
   Genes: EIY72363_1

12. Murein crosslinking transpeptidase 1A:(A2pm->D-ala) (periplasm) (MCTP2App)
   Three linked disacharide pentapeptide murein units (uncrosslinked, middle of chain) -> 2 D-Alanine + Three disacharide linked murein units (pentapeptide crosslinked tetrapeptide (A2pm->D-ala) tetrapeptide corsslinked tetrapeptide (A2pm->D-ala)) (middle of chain)  (periplasm)
   Genes: EIY75953_1

13. Murein D,D-carboxypeptidase (murein5px4px4p) (periplasm) (MDDCP2pp), EC 3.4.16.4
   H2O + Three disacharide linked murein units (pentapeptide crosslinked tetrapeptide (A2pm->D-ala) tetrapeptide corsslinked tetrapeptide (A2pm->D-ala)) (middle of chain) -> D-Alanine + Three disacharide linked murein units (tetrapeptide crosslinked tetrapeptide (A2pm->D-ala) & tetrapeptide corsslinked tetrapeptide (A2pm->D-ala)) (middle of chain)  (periplasm)
   Genes: EIY78081_1

Genes: EIY72047_1, EIY75953_1, EIY78081_1, EIY71546_1, EIY76796_1, EIY72363_1